One subsystem of Path2Models BMID000000142448, a genome-scale metabolic model of Mycobacterium tuberculosis (strain ATCC 35801 / TMC 107 / Erdman): 45 reactions and 30 genes.
The model assigns no subsystems; reactions are grouped by the KEGG pathway of their KEGG reaction, so a group may be only a fragment of its pathway. Arrows are two-way because the pipeline did not curate directions.

reaction | equation | compartment | EC | gene rule | PMID
protoheme IX farnesyltransferase | H2O + heme b + Farnesyl diphosphate <-> diphosphate(3-) + ferroheme o | intracellular | 2.5.1.- | ERDMAN_1616 | -
R07412 | ferroheme o <-> heme a | intracellular | - | ERDMAN_1622 | -
L-glutamate:tRNA(Glu) ligase (AMP-forming) | ATP + L-glutamate + tRNA(Glu) <-> diphosphate(3-) + AMP + L-glutamyl-tRNA(Glu) | intracellular | 6.1.1.17, 6.1.1.24 | ERDMAN_3280 | -
L-glutamate-semialdehyde: NADP+ oxidoreductase(L-glutamyl-tRNA(Glu)-forming) | H(+) + NADPH + L-glutamyl-tRNA(Glu) <-> (S)-4-amino-5-oxopentanoic acid zwitterion + NADP(+) + tRNA(Glu) | intracellular | 1.2.1.70 | ERDMAN_0559 | -
(S)-4-Amino-5-oxopentanoate 4,5-aminomutase | 5-aminolevulinate <-> (S)-4-amino-5-oxopentanoic acid zwitterion | intracellular | 5.4.3.8 | ERDMAN_0575 | -
R05812 | H(+) + cobalt-precorrin-6A + NADPH <-> NADP(+) + cobalt-dihydro-precorrin 6 | intracellular | 1.3.1.54 | ERDMAN_2285 | -
precorrin-6Y:NADP+ oxidoreductase | H(+) + H(+) + precorrin-6A + NADPH <-> NADP(+) + precorrin-6B | intracellular | 1.3.1.54 | ERDMAN_2285 | -
S-Adenosyl-L-methionine:1-precorrin-6Y C5,15-methyltransferase (C-12-decarboxylating) | 2 H(+) + CO(2) + precorrin-8X(7-) + 2 S-adenosyl-L-homocysteine <-> 2 S-adenosyl-L-methionine + precorrin-6B | intracellular | 2.1.1.132 | ERDMAN_2287 | -
coproporphyrinogen-III:S-adenosyl-L-methionine oxidoreductase(decarboxylating) | 2 CO(2) + 2 5'-deoxyadenosine + protoporphyrinogen(2-) + 2 L-methionine zwitterion <-> 2 S-adenosyl-L-methionine + coproporphyrinogen III(4-) | intracellular | 1.3.99.22 | ERDMAN_2624 | -
S-adenosyl-L-methionine:uroporphyrin-III C-methyltransferase | H(+) + 2 S-adenosyl-L-homocysteine + dihydrosirohydrochlorin <-> 2 S-adenosyl-L-methionine + uroporphyrinogen III(8-) | intracellular | 2.1.1.107 | ERDMAN_0561 or ERDMAN_3122 | -
S-adenosyl-L-methionine:cobalt-factor-II C20-methyltransferase | H(+) + S-adenosyl-L-homocysteine + cobalt-factor III <-> S-adenosyl-L-methionine + cobalt-sirohydrochlorin | intracellular | 2.1.1.151 | ERDMAN_2281 | -
R05809 | S-adenosyl-L-homocysteine + cobalt-precorrin 4 <-> S-adenosyl-L-methionine + cobalt-precorrin 3 | intracellular | 2.1.1.131 | ERDMAN_2281 | -
cobalt-precorrin-4 methyltransferase | H(+) + S-adenosyl-L-homocysteine + cobalt-precorrin 5 <-> S-adenosyl-L-methionine + cobalt-precorrin 4 | intracellular | 2.1.1.133 | ERDMAN_2286 | -
S-adenosyl-L-methionine:precorrin-4 C20-methyltransferase | H(+) + precorrin-3A(7-) + S-adenosyl-L-homocysteine <-> S-adenosyl-L-methionine + dihydrosirohydrochlorin | intracellular | 2.1.1.130 | ERDMAN_2281 | -
S-adenosyl-L-methionine:precorrin-3B C17-methyltransferase | 2 H(+) + precorrin-4(8-) + S-adenosyl-L-homocysteine <-> precorrin-3B(7-) + S-adenosyl-L-methionine | intracellular | 2.1.1.131 | ERDMAN_2281 | -
S-adenosyl-L-methionine:precorrin-4 C11 methyltransferase | H(+) + precorrin-5(8-) + S-adenosyl-L-homocysteine <-> precorrin-4(8-) + S-adenosyl-L-methionine | intracellular | 2.1.1.133 | ERDMAN_2286 | -
precorrin-3A,NADH:oxygen oxidoreductase (20-hydroxylating) | H(+) + NADH(2-) + precorrin-3A(7-) + dioxygen <-> precorrin-3B(7-) + H2O + NAD(+) | intracellular | 1.14.13.83 | ERDMAN_2279 | -
S-Adenosyl-L-methionine:uroporphyrin-III C-methyltransferase | H(+) + NADH(2-) + sirohydrochlorin <-> NAD(+) + dihydrosirohydrochlorin | intracellular | 1.3.1.76, 2.1.1.107 | ERDMAN_3122 | -
Uroporphyrinogen-III carboxy-lyase | 4 H(+) + uroporphyrinogen III(8-) <-> 4 CO(2) + coproporphyrinogen III(4-) | intracellular | 4.1.1.37 | ERDMAN_2940 | -
Uroporphyrinogen I carboxy-lyase | 4 H(+) + uroporphyrinogen I <-> 4 CO(2) + coproporphyrinogen I | intracellular | 4.1.1.37 | ERDMAN_2940 | -
Coproporphyrinogen:oxygen oxidoreductase(decarboxylating) | 2 H(+) + dioxygen + coproporphyrinogen III(4-) <-> 2 CO(2) + 2 H2O + protoporphyrinogen(2-) | intracellular | 1.3.3.3 | ERDMAN_2624 | -
protoporphyrinogen-IX:oxygen oxidoreductase | 3 hydrogen peroxide + Protoporphyrin <-> protoporphyrinogen(2-) + 3 dioxygen | intracellular | 1.3.3.4 | ERDMAN_2939 | -
protoporphyrinogen IX:menaquinone oxidoreductase | Protoporphyrin + 3 Menaquinol <-> protoporphyrinogen(2-) + 3 Menaquinone | intracellular | 1.3.5.3 | ERDMAN_2939 | -
Hydroxymethylbilane hydro-lyase(cyclizing) | H2O + uroporphyrinogen III(8-) <-> preuroporphyrinogen(8-) | intracellular | 4.2.1.75 | ERDMAN_0288 or ERDMAN_0561 | -
porphobilinogen:(4-[2-carboxyethyl]-3-[carboxymethyl]pyrrol-2-yl)methyltransferase (hydrolysing) | H2O + 4 porphobilinogen(1-) <-> 4 NH4(+) + preuroporphyrinogen(8-) | intracellular | 2.5.1.61, 4.2.1.24, 4.3.1.8 | ERDMAN_0560 | -
R05222 | H(+) + GTP + adenosylcobinamide phosphate(1-) <-> diphosphate(3-) + adenosylcobinamide-GDP | intracellular | 2.7.7.62 | ERDMAN_0283 | -
R05223 | H(+) + GMP(3-) + adenosylcobalamin <-> adenosylcobinamide-GDP + alpha-ribazole | intracellular | 2.7.8.26 | ERDMAN_2426 | -
protoheme ferro-lyase (protoporphyrin-forming) | 2 H(+) + heme b <-> Fe(2+) + Protoporphyrin | intracellular | 4.99.1.1 | ERDMAN_1653 | -
S-Adenosyl-L-methionine:uroporphyrin-III C-methyltransferase | H(+) + 2 H(+) + siroheme <-> Fe(2+) + sirohydrochlorin | intracellular | 4.99.1.4 | ERDMAN_3122 | -
Magnesium-protoporphyrin IX chelatase | H2O + ATP + Mg(2+) + Protoporphyrin <-> 3 H(+) + ADP + phosphate + Mg-protoporphyrin | intracellular | 6.6.1.1 | ERDMAN_1060 or ERDMAN_3125 | -
5-aminolevulinate hydro-lyase (adding 5-aminolevulinate and cyclizing; porphobilinogen-forming) | H(+) + 2 H2O + porphobilinogen(1-) <-> 2 5-aminolevulinate | intracellular | 4.2.1.24 | ERDMAN_0562 | -
Precorrin 8X 11,12-methylmutase | H(+) + precorrin-8X(7-) <-> hydrogenobyrinate | intracellular | 5.4.1.2 | ERDMAN_2280 | -
R05224 | 2 H2O + 2 ATP + 2 L-glutamine zwitterion + hydrogenobyrinate <-> 2 H(+) + 2 ADP + 2 L-glutamate + 2 phosphate + hydrogenobyrinate a,c-diamide | intracellular | 6.3.5.9 | ERDMAN_3123 | -
cobyrinate:L-glutamine amido-ligase (ADP-forming) | 2 H(+) + 2 ADP + 2 L-glutamate + 2 phosphate + cob(II)yrinic acid a,c diamide(4-) <-> cob(II)yrinate(6-) + 2 H2O + 2 ATP + 2 L-glutamine zwitterion | intracellular | 6.3.5.11 | ERDMAN_3123 | -
R05814 | cob(II)yrinate(6-) <-> cobalt-precorrin-8X | intracellular | 5.4.1.2 | ERDMAN_2280 | -
R05225 | 4 H(+) + 4 ADP + adenosylcobyrate + 4 L-glutamate + 4 phosphate <-> adenosylcob(III)yrinate a,c-diamide + 4 H2O + 4 ATP + 4 L-glutamine zwitterion | intracellular | 6.3.5.10 | ERDMAN_0284 | -
ATP:cob(I)yrinic acid-a,c-diamide Cobeta-adenosyltransferase | H(+) + ATP + Cob(I)yrinate a,c diamide <-> adenosylcob(III)yrinate a,c-diamide + triphosphate(4-) | intracellular | 2.5.1.17 | ERDMAN_3124 | -
ATP:cobinamide Cobeta-adenosyltransferase | H(+) + cob(I)inamide + ATP <-> triphosphate(4-) + adenosylcobinamide | intracellular | 2.5.1.17 | ERDMAN_3124 | -
R05221 | H(+) + ADP + adenosylcobinamide phosphate(1-) <-> ATP + adenosylcobinamide | intracellular | 2.7.1.156 | ERDMAN_0283 | -
R06558 | H(+) + GTP + adenosylcobinamide <-> H(+) + GDP(2-) + adenosylcobinamide phosphate(1-) | intracellular | 2.7.1.156 | ERDMAN_0283 | -
adenosylcobyric acid:(R)-1-aminopropan-2-yl phosphate ligase | H(+) + ADP + adenosylcobinamide phosphate(1-) + phosphate <-> (R)-1-ammoniopropan-2-yl phosphate(1-) + ATP + adenosylcobyrate | intracellular | 6.3.1.10 | ERDMAN_2459 | -
adenosylcobyric acid:(R)-1-aminopropan-2-ol ligase (ADP-forming) | H(+) + adenosylcobinamide + ADP + phosphate <-> (2R)-2-hydroxypropylammonium + ATP + adenosylcobyrate | intracellular | 6.3.1.10 | ERDMAN_2459 | -
adenosylcobinamide amidohydrolase | H2O + adenosylcobinamide <-> (2R)-2-hydroxypropylammonium + adenosylcobyrate | intracellular | 3.5.1.90 | ERDMAN_2459 | -
hydrogenobyrinic-acid-a,c-diamide:cobalt cobalt-ligase (ADP-forming) | H2O + ATP + Co(2+) + hydrogenobyrinate a,c-diamide <-> 3 H(+) + ADP + phosphate + cob(II)yrinic acid a,c diamide(4-) | intracellular | 6.6.1.2 | ERDMAN_2276 | -
Nicotinate-nucleotide:dimethylbenzimidazole phospho-D-ribosyltransferase | H(+) + alpha-ribazole 5'-phosphate(2-) + nicotinate <-> 5,6-dimethylbenzimidazole + nicotinate beta-D-ribonucleotide | intracellular | 2.4.2.21 | ERDMAN_2425 | -

Subsystem: Porphyrin and chlorophyll metabolism